miBC2022_Anaerotardibacter_muris_CLA_AA_M13-draft (thh32/MiMiC2): PWY66-429
Organism: an organism or community that the file does not name
10 reactions and 7 genes.

1. Acetyl-CoA:carbon-dioxide ligase (ADP-forming), EC 6.4.1.2
   ATP + Acetyl-CoA + H2CO3 -> H+ + ADP + Phosphate + Malonyl-CoA  (cytosol)
   Genes: (NODE_4_length_184267_cov_51.118079_74625_73858 or NODE_8_length_82720_cov_50.464068_80701_82035) and NODE_4_length_184267_cov_51.118079_75885_75091
   KEGG R00742; MetaNetX MNXR95219

2. Malonyl-CoA:[acyl-carrier-protein] S-malonyltransferase, EC 2.3.1.86
   Malonyl-CoA + ACP -> CoA + Malonyl-acyl-carrierprotein-  (cytosol)
   Genes: NODE_1_length_475860_cov_74.251346_410850_409306
   KEGG R01626; MetaNetX MNXR101421

3. Octanoyl-[acyl-carrier protein]:malonyl-[acyl-carrier-protein] C-acyltransferase (decarboxylating), EC 2.3.1.179, 2.3.1.41
   H+ + Octanoyl-ACP + Malonyl-acyl-carrierprotein- -> CO2 + 3-oxodecanoyl-acp + ACP  (cytosol)
   Genes: NODE_1_length_475860_cov_74.251346_410850_409306 or NODE_1_length_475860_cov_74.251346_105336_104242 or NODE_4_length_184267_cov_51.118079_78186_76966
   KEGG R04960; MetaNetX MNXR109251

4. acetyl-CoA:[acyl-carrier-protein] S-acetyltransferase, EC 2.3.1.180
   Acetyl-CoA + ACP <-> CoA + Acetyl-ACP  (cytosol)
   Genes: NODE_1_length_475860_cov_74.251346_410850_409306 or NODE_1_length_475860_cov_74.251346_105345_104245
   KEGG R01624; MetaNetX MNXR95376

5. Acyl-[acyl-carrier-protein]:malonyl-[acyl-carrier-protein] C-acyltransferase (decarboxylating), EC 2.3.1.179, 2.3.1.41
   H+ + Malonyl-acyl-carrierprotein- + Acetyl-ACP -> CO2 + Acetoacetyl-ACP + ACP  (cytosol)
   Genes: NODE_1_length_475860_cov_74.251346_410850_409306 or NODE_1_length_475860_cov_74.251346_105336_104242 or NODE_4_length_184267_cov_51.118079_78186_76966
   KEGG R04355; MetaNetX MNXR100912

6. Tetradecanoyl-[acyl-carrier protein]:malonyl-[acyl-carrier-protein] C-acyltransferase (decarboxylating), EC 2.3.1.179, 2.3.1.41
   H+ + Myristoyl-ACP + Malonyl-acyl-carrierprotein- -> CO2 + 3-oxohexadecanoyl-acp + ACP  (cytosol)
   Genes: NODE_1_length_475860_cov_74.251346_410850_409306 or NODE_1_length_475860_cov_74.251346_105336_104242 or NODE_4_length_184267_cov_51.118079_78186_76966
   KEGG R04968; MetaNetX MNXR109257

7. dodecanoyl-[acyl-carrier-protein]:malonyl-[acyl-carrier-protein] C-acyltransferase (decarboxylating), EC 2.3.1.179, 2.3.1.41
   H+ + Dodecanoyl-ACP + Malonyl-acyl-carrierprotein- -> CO2 + 3-oxotetradecanoyl-acp + ACP  (cytosol)
   Genes: NODE_1_length_475860_cov_74.251346_410850_409306 or NODE_1_length_475860_cov_74.251346_105336_104242 or NODE_4_length_184267_cov_51.118079_78186_76966
   KEGG R04726; MetaNetX MNXR109082

8. butyryl-[acyl-carrier protein]:malonyl-[acyl-carrier-protein] C-acyltransferase (decarboxylating), EC 2.3.1.179, 2.3.1.41
   H+ + Butyryl-ACP + Malonyl-acyl-carrierprotein- -> CO2 + 3-Oxohexanoyl-[acp] + ACP  (cytosol)
   Genes: NODE_1_length_475860_cov_74.251346_410850_409306 or NODE_1_length_475860_cov_74.251346_105336_104242 or NODE_4_length_184267_cov_51.118079_78186_76966
   KEGG R04952; MetaNetX MNXR109245

9. Decanoyl-[acyl-carrier protein]:malonyl-[acyl-carrier-protein] C-acyltransferase (decarboxylating), EC 2.3.1.179, 2.3.1.41
   H+ + Decanoyl-ACP + Malonyl-acyl-carrierprotein- -> CO2 + 3-oxododecanoyl-acp + ACP  (cytosol)
   Genes: NODE_1_length_475860_cov_74.251346_410850_409306 or NODE_1_length_475860_cov_74.251346_105336_104242 or NODE_4_length_184267_cov_51.118079_78186_76966
   KEGG R04963; MetaNetX MNXR109254

10. hexanoyl-[acyl-carrier protein]:malonyl-[acyl-carrier-protein] C-acyltransferase (decarboxylating), EC 2.3.1.179, 2.3.1.41
   H+ + Hexanoyl-ACP + Malonyl-acyl-carrierprotein- -> CO2 + 3-oxooctanoyl-acp + ACP  (cytosol)
   Genes: NODE_1_length_475860_cov_74.251346_410850_409306 or NODE_1_length_475860_cov_74.251346_105336_104242 or NODE_4_length_184267_cov_51.118079_78186_76966
   KEGG R04957; MetaNetX MNXR109248